Saccharomyces cerevisiae_ActSeekN-O-2881.031673918169 (SandraCastilloPriego/CarveFungi): Aminoacyl-tRNA biosynthesis
Organism: Saccharomyces cerevisiae
19 reactions and 19 genes.
The model file names no subsystems; reactions are grouped by the subsystem or pathway that their identifiers have in BiGG, VMH, KEGG or MetaCyc, so a group may be only a fragment of its pathway.

1. L-Tyrosine:tRNA(Tyr) ligase (AMP-forming) (6.1.1.1)
   ATP(4-) + TRNA(Tyr) + L-tyrosine zwitterion → AMP(2-) + diphosphate(3-) + Tyr-tRNA(Tyr)  (cytosol)
   Genes: NP_011701.3

2. L-Methionine:tRNAMet ligase (AMP-forming) (6.1.1.10)
   ATP(4-) + L-methionine zwitterion + TRNA(Met) → AMP(2-) + Met-tRNA(Met) + diphosphate(3-)  (cytosol)
   Genes: NP_011780.3

3. L-Serine:tRNA(Ser) ligase (AMP-forming) (6.1.1.11)
   ATP(4-) + L-serine zwitterion + TRNA(Ser) → AMP(2-) + diphosphate(3-) + Ser-tRNA(Ser)  (cytosol)
   Genes: NP_010306.1

4. L-Aspartate:tRNA(Asp) ligase (AMP-forming) (6.1.1.12|6.1.1.23)
   L-aspartate + ATP(4-) + TRNA(Asp) → AMP(2-) + Asp-tRNA(Asp) + diphosphate(3-)  (cytosol)
   Genes: NP_013083.1

5. glycine:tRNA(Gly) ligase (AMP-forming) (6.1.1.14)
   ATP(4-) + glycine zwitterion + TRNA(Gly) → AMP(2-) + Gly-tRNA(Gly) + diphosphate(3-)  (cytosol)
   Genes: NP_015406.1 or NP_009679.2

6. L-proline:tRNA(Pro) ligase (AMP-forming) (6.1.1.15)
   ATP(4-) + L-proline zwitterion + TRNA(Pro) → AMP(2-) + diphosphate(3-) + Pro-tRNA(Pro)  (cytosol)
   Genes: NP_011884.1

7. L-Cysteine:tRNA(Cys) ligase (AMP-forming) (6.1.1.16)
   ATP(4-) + L-cysteine zwitterion + TRNA(Cys) → AMP(2-) + Cys-tRNA(Cys) + diphosphate(3-)  (cytosol)

8. L-Glutamine:tRNA(Gln) ligase (AMP-forming) (6.1.1.18)
   ATP(4-) + L-glutamine zwitterion + TRNA(Gln) → AMP(2-) + Gln-tRNA(Gln) + diphosphate(3-)  (cytosol)
   Genes: NP_014811.3

9. L-Arginine:tRNA(Arg) ligase (AMP-forming) (6.1.1.19)
   L-argininium + ATP(4-) + TRNA(Arg) → AMP(2-) + Arg-tRNA(Arg) + diphosphate(3-)  (cytosol)
   Genes: NP_010628.3

10. L-Tryptophan -tRNA(Trp) ligase (AMP-forming) (6.1.1.2)
   ATP(4-) + TRNA(Trp) + L-tryptophan zwitterion → AMP(2-) + diphosphate(3-) + Trp-tRNA(Trp)  (cytosol)
   Genes: NP_014544.1

11. L-Phenylalanine:tRNA(Ala) ligase (AMP-forming) (6.1.1.20)
   ATP(4-) + L-phenylalanine zwitterion + TRNA(Phe) → AMP(2-) + Phe-tRNA(Phe) + diphosphate(3-)  (cytosol)
   Genes: NP_116631.1 or NP_013161.1

12. L-Histidine:tRNA(His) ligase (AMP-forming) (6.1.1.21)
   ATP(4-) + L-histidine zwitterion + TRNA(His) → AMP(2-) + His-tRNA(His) + diphosphate(3-)  (cytosol)

13. L-Asparagine:tRNA(Asn) ligase (AMP-forming) (6.1.1.22)
   L-asparagine zwitterion + ATP(4-) + TRNA(Asn) → AMP(2-) + Asn-tRNA(Asn) + diphosphate(3-)  (cytosol)
   Genes: NP_011883.1

14. L-Threonine:tRNA(Thr) ligase (AMP-forming) (6.1.1.3)
   ATP(4-) + L-threonine zwitterion + TRNA(Thr) → AMP(2-) + diphosphate(3-) + Thr-tRNA(Thr)  (cytosol)
   Genes: NP_116578.3

15. L-Leucine:tRNA(Leu) ligase (AMP-forming) (6.1.1.4)
   ATP(4-) + L-leucine zwitterion + TRNA(Leu) → AMP(2-) + Leu-tRNA(Leu) + diphosphate(3-)  (cytosol)

16. L-Isoleucine:tRNA(Ile) ligase (AMP-forming) (6.1.1.5)
   ATP(4-) + L-isoleucine zwitterion + TRNA(Ile) → AMP(2-) + Ile-tRNA(Ile) + diphosphate(3-)  (cytosol)
   Genes: NP_009477.1

17. L-lysine:tRNALys ligase (AMP-forming) (6.1.1.6)
   ATP(4-) + L-lysinium + TRNA(Lys) → AMP(2-) + Lys-tRNA(Lys) + diphosphate(3-)  (cytosol)
   Genes: NP_010322.1

18. L-Alanine:tRNA(Ala) ligase (AMP-forming) (6.1.1.7)
   L-alanine zwitterion + ATP(4-) + TRNA(Ala) → Ala-tRNA(Ala) + AMP(2-) + diphosphate(3-)  (cytosol)
   Genes: NP_014980.3 or NP_014358.3

19. L-Valine:tRNAVal ligase (AMP-forming) (6.1.1.9)
   ATP(4-) + TRNA(Val) + L-valine zwitterion → AMP(2-) + diphosphate(3-) + Val-tRNA(Val)  (cytosol)
   Genes: NP_011608.1